Lipoic acid metabolism in Sulfolobus islandicus (strain HVE10/4)
Subsystem of Path2Models BMID000000142058, a genome-scale metabolic model of Sulfolobus islandicus (strain HVE10/4). It holds 4 reactions and 4 genes.
The model assigns no subsystems; reactions are grouped by the KEGG pathway of their KEGG reaction, so a group may be only a fragment of its pathway. Arrows are two-way because the pipeline did not curate directions.

1. octanoyl-[acp]:sulfur sulfurtransferase (MNXR60507_i), EC 2.8.1.8
   2 5'-deoxyadenosine + 2 L-methionine zwitterion + Lipoyl-[acp] ⇌ 2 S-adenosyl-L-methionine + 2 a sulfur acceptor + octanoyl-[acyl-carrier protein]  (intracellular)
   Genes: lipA
   KEGG R07768

2. protein N6-(octanoyl)lysine:sulfur sulfurtransferase (MNXR60506_i), EC 2.8.1.8
   2 5'-deoxyadenosine + 2 L-methionine zwitterion + a [lipoyl-carrier protein] N6-lipoyl-L-lysine ⇌ 2 S-adenosyl-L-methionine + Protein N6-(octanoyl)lysine + 2 a sulfur acceptor  (intracellular)
   Genes: lipA
   KEGG R07767

3. R07771 (MNXR60509_i), EC 2.7.7.63
   AMP + a [lipoyl-carrier protein] N6-lipoyl-L-lysine ⇌ lipoyl-AMP(1-) + apoprotein  (intracellular)
   Genes: SIH_RS05735 or SIH_RS11275 or SIH_RS11290
   KEGG R07771

4. ATP:lipoate adenylyltransferase (MNXR8719_i), EC 2.7.7.63
   H(+) + lipoate + ATP ⇌ diphosphate(3-) + lipoyl-AMP(1-)  (intracellular)
   Genes: SIH_RS05735 or SIH_RS11275 or SIH_RS11290
   KEGG R07770

Genes: lipA, SIH_RS05735, SIH_RS11275, SIH_RS11290